AGORA 1.03 Bacteroides ovatus ATCC 8483: Propanoate metabolism
Organism: Bacteroides ovatus ATCC 8483
5 reactions and 6 genes.

- Succinyl-CoA <-> (R)-methylmalonyl-CoA(5-) in the cytosol. Methylmalonyl-CoA mutase, encoded by 411476.11.peg.2760 and 411476.11.peg.2761.
- (R)-methylmalonyl-CoA(5-) <-> (S)-methylmalonyl-CoA(5-) in the cytosol. methylmalonyl-CoA epimerase (EC 5.1.99.1), encoded by 411476.11.peg.3783.
- 2-Oxobutanoate + CoA -> Formate + Propanoyl-CoA in the cytosol. 2-Oxobutanoate formate lyase (EC 2.3.1, 2.3.1.54), encoded by 411476.11.peg.4769.
- phosphate + Propanoyl-CoA -> CoA + Propanoyl phosphate in the cytosol. Phosphate acetyltransferase (EC 2.3.1.222, 2.3.1.8), encoded by 411476.11.peg.2956.
- ADP + Propanoyl phosphate <-> ATP + propionate in the cytosol. Propionate kinase (EC 2.7.2.15), encoded by 411476.11.peg.2957.

Genes: 411476.11.peg.3783, 411476.11.peg.2760, 411476.11.peg.2761, 411476.11.peg.4769, 411476.11.peg.2957, 411476.11.peg.2956